# Degradation of aromatic compounds - Methanonatronarchaeum sp. AMET6-2
KEGG pathway meam01220
Organism: Methanonatronarchaeum sp. AMET6-2 (Prokaryotes > Archaea > Methanobacteriota > Methanonatronarchaeum)
Derived from the reference map by orthology, which does not show that the pathway is active here.
Class: Pathway map

Microorganisms are known to be capable of degrading diverse chemical substances including man-made chemicals in the environment that are mostly aromatic compounds. This diagram illustrates combination patterns of reaction modules for biodegradation of aromatic compounds, consisting of three main types of ring dihydroxylation modules, followed by meta- or ortho-cleavage modules, together with an optional preprocessing module for converting methyl group to carboxyl group on the aromatic ring.

Reactions
  Phenol => 4-Hydroxybenzoate. 4-Hydroxybenzoate <=> Phenol + CO2 (R01238, EC 4.1.1.61). Catalysed by flavin prenyltransferase: MU439_04175.
